A KEGG organism pathway
Organism: Enterobacter lignolyticus G5 (Prokaryotes > Bacteria > Enterobacteria > Pluralibacter)
Genes are placed on KEGG's reference pathway by orthology. The organism may not use every step.

## Reactions
L-Tyrosine <=> 3-(4-Hydroxyphenyl)pyruvate. L-Tyrosine + 2-Oxoglutarate <=> 3-(4-Hydroxyphenyl)pyruvate + L-Glutamate (R00734, EC 2.6.1.1, 2.6.1.57, 2.6.1.9). Catalysed by aspartate aminotransferase: AO703_07890; histidinol-phosphate aminotransferase: AO703_13610; aromatic-amino-acid transaminase: AO703_01380.
Prephenate => 3-(4-Hydroxyphenyl)pyruvate. Prephenate + NAD+ <=> 3-(4-Hydroxyphenyl)pyruvate + CO2 + NADH + H+ (R01728, EC 1.3.1.12). Catalysed by chorismate mutase / prephenate dehydrogenase: tyrA (AO703_16085).

The pathway described above: Novobiocin biosynthesis - Enterobacter lignolyticus G5
KEGG pathway kle00401
Class: Metabolism > Biosynthesis of other secondary metabolites
